Pathway: Nucleotide metabolism - Erythrobacter sp. THAF29
KEGG pathway erf01232
Organism: Erythrobacter sp. THAF29 (Prokaryotes > Bacteria > Alphaproteobacteria > Erythrobacter)
Projected from a reference pathway through KEGG orthologs, so not all of it need apply to this organism.
Class: Pathway map

Deoxyribonucleotide biosynthesis, ADP/GDP/CDP/UDP => dATP/dGTP/dCTP/dUTP (module M00053, complete in this genome):
Step 1: ADP => dADP. dADP + Thioredoxin disulfide + H2O <=> Thioredoxin + ADP (R02017, EC 1.17.4.1). Catalysed by ribonucleoside-diphosphate reductase alpha chain: nrdZ (FIU90_03665); ribonucleoside-diphosphate reductase beta chain: nrdB (FIU90_03700).
Step 2: dADP <=> dATP. ATP + dADP <=> ADP + dATP (R01137, EC 2.7.4.6). Catalysed by nucleoside-diphosphate kinase: ndk (FIU90_12720).
Step 3: New starting compound: GDP => dGDP. dGDP + Thioredoxin disulfide + H2O <=> GDP + Thioredoxin (R02019, EC 1.17.4.1). Catalysed by ribonucleoside-diphosphate reductase alpha chain: nrdZ; ribonucleoside-diphosphate reductase beta chain: nrdB.
Step 4: dGDP <=> dGTP. ATP + dGDP <=> ADP + dGTP (R01857, EC 2.7.4.6). Catalysed by nucleoside-diphosphate kinase: ndk.
Step 5: New starting compound: CDP => dCDP. dCDP + Thioredoxin disulfide + H2O <=> Thioredoxin + CDP (R02024, EC 1.17.4.1). Catalysed by ribonucleoside-diphosphate reductase alpha chain: nrdZ; ribonucleoside-diphosphate reductase beta chain: nrdB.
Step 6: dCDP <=> dCTP. ATP + dCDP <=> ADP + dCTP (R02326, EC 2.7.4.6). Catalysed by nucleoside-diphosphate kinase: ndk.
Step 7: New starting compound: UDP <=> dUDP. dUDP + Thioredoxin disulfide + H2O <=> Thioredoxin + UDP (R02018, EC 1.17.4.1). Catalysed by ribonucleoside-diphosphate reductase alpha chain: nrdZ; ribonucleoside-diphosphate reductase beta chain: nrdB.
Step 8: dUDP <=> dUTP. ATP + dUDP <=> ADP + dUTP (R02331, EC 2.7.4.6). Catalysed by nucleoside-diphosphate kinase: ndk.

Pyrimidine deoxyribonucleotide biosynthesis, UDP => dTTP (module M00938, complete in this genome):
Step 1: UDP <=> dUDP. Reaction R02018 (nrdZ, nrdB), as in step 7 of module M00053.
Step 2: dUDP <=> dUTP. Reaction R02331 (ndk), as in step 8 of module M00053.
Step 3: dUTP => dUMP. dUTP + H2O <=> dUMP + Diphosphate (R02100, EC 3.6.1.23). Catalysed by dUTP diphosphatase: dut (FIU90_15560).
Step 4: dUMP => dTMP. dUMP + 5,10-Methylenetetrahydrofolate <=> Dihydrofolate + dTMP (R02101, EC 2.1.1.45). Catalysed by thymidylate synthase: thyA (FIU90_09165).
Step 5: dTMP => dTDP. ATP + dTMP <=> ADP + dTDP (R02094, EC 2.7.4.9). Catalysed by dTMP kinase: tmk (FIU90_10255).
Step 6: dTDP <=> dTTP. ATP + dTDP <=> ADP + dTTP (R02093, EC 2.7.4.6). Catalysed by nucleoside-diphosphate kinase: ndk.

Guanine ribonucleotide biosynthesis, IMP => GDP,GTP (module M00050, complete in this genome):
Step 1: IMP => Xanthosine 5'-phosphate. IMP + NAD+ + H2O <=> Xanthosine 5'-phosphate + NADH + H+ (R01130, EC 1.1.1.205). Catalysed by IMP dehydrogenase: guaB (FIU90_11040).
Step 2: Xanthosine 5'-phosphate => GMP. ATP + Xanthosine 5'-phosphate + Ammonia <=> AMP + Diphosphate + GMP (R01230, EC 6.3.5.2). Catalysed by GMP synthase (glutamine-hydrolysing): guaA (FIU90_03590). Alternatively: ATP + Xanthosine 5'-phosphate + L-Glutamine + H2O <=> AMP + Diphosphate + GMP + L-Glutamate (R01231, EC 6.3.5.2). Catalysed by GMP synthase (glutamine-hydrolysing): guaA.
Step 3: GMP <=> GDP. ATP + GMP <=> ADP + GDP (R00332, EC 2.7.4.8). Catalysed by guanylate kinase: gmk (FIU90_14570).
Step 4: GDP <=> GTP. ATP + GDP <=> ADP + GTP (R00330, EC 2.7.4.6). Catalysed by nucleoside-diphosphate kinase: ndk.

Pyrimidine ribonucleotide biosynthesis, UMP => UDP/UTP,CDP/CTP (module M00052, complete in this genome):
Step 1: UMP <=> UDP. ATP + UMP <=> ADP + UDP (R00158, EC 2.7.4.22). Catalysed by uridylate kinase: pyrH (FIU90_07820).
Step 2: UDP <=> UTP. ATP + UDP <=> ADP + UTP (R00156, EC 2.7.4.6). Catalysed by nucleoside-diphosphate kinase: ndk.
Step 3: UTP => CTP. ATP + UTP + Ammonia <=> ADP + Orthophosphate + CTP (R00571, EC 6.3.4.2). Catalysed by CTP synthase: pyrG (FIU90_10470). Alternatively: ATP + UTP + L-Glutamine + H2O <=> ADP + Orthophosphate + CTP + L-Glutamate (R00573, EC 6.3.4.2). Catalysed by CTP synthase: pyrG.
Step 4: CTP <=> CDP. ATP + CDP <=> ADP + CTP (R00570, EC 2.7.4.6). Catalysed by nucleoside-diphosphate kinase: ndk.

Adenine ribonucleotide biosynthesis, IMP => ADP,ATP (module M00049, complete in this genome):
Step 1: IMP => N6-(1,2-Dicarboxyethyl)-AMP. GTP + IMP + L-Aspartate <=> GDP + Orthophosphate + N6-(1,2-Dicarboxyethyl)-AMP (R01135, EC 6.3.4.4). Catalysed by adenylosuccinate synthase: purA (FIU90_06105).
Step 2: N6-(1,2-Dicarboxyethyl)-AMP => AMP. N6-(1,2-Dicarboxyethyl)-AMP <=> Fumarate + AMP (R01083, EC 4.3.2.2). Catalysed by adenylosuccinate lyase: purB (FIU90_11525).
Step 3: AMP <=> ADP. ATP + AMP <=> 2 ADP (R00127, EC 2.7.4.3). Catalysed by adenylate kinase: adk (FIU90_11960).
Step 4: ADP <=> ATP. ATP + NDP <=> ADP + Nucleoside triphosphate (R00331, EC 2.7.4.6). Catalysed by nucleoside-diphosphate kinase: ndk.

Adenine ribonucleotide degradation, AMP => Urate (module M00958, partly present):
Step 1: AMP => IMP. Reaction R00181. No gene is listed for this step.
Step 2: IMP => Inosine. IMP + H2O <=> Inosine + Orthophosphate (R01126, EC 3.1.3.5). Catalysed by 5'/3'-nucleotidase: surE (FIU90_05085).
Step 3: From the substrate of step 1: AMP => Adenosine. AMP + H2O <=> Adenosine + Orthophosphate (R00183, EC 3.1.3.5). Catalysed by 5'/3'-nucleotidase: surE.
Step 4: Adenosine => Inosine. Adenosine + H2O <=> Inosine + Ammonia (R01560, EC 3.5.4.4). Catalysed by purine-nucleoside/S-methyl-5'-thioadenosine phosphorylase / adenosine deaminase: yfiH (FIU90_01525).
Step 5: Inosine <=> Hypoxanthine. Inosine + Orthophosphate <=> Hypoxanthine + alpha-D-Ribose 1-phosphate (R01863, EC 2.4.2.1). Catalysed by purine-nucleoside/S-methyl-5'-thioadenosine phosphorylase / adenosine deaminase: yfiH.
Step 6: Hypoxanthine => Xanthine. Reaction R01768 or R01769. No gene is listed for this step.
Step 7: Xanthine => Urate. Reaction R02103 or R02107. No gene is listed for this step.

Guanine ribonucleotide degradation, GMP => Urate (module M00959, partly present):
Step 1: GMP => Guanosine. GMP + H2O <=> Guanosine + Orthophosphate (R01227, EC 3.1.3.5). Catalysed by 5'/3'-nucleotidase: surE.
Step 2: Guanosine <=> Guanine. Guanosine + Orthophosphate <=> Guanine + alpha-D-Ribose 1-phosphate (R02147, EC 2.4.2.1). Catalysed by purine-nucleoside/S-methyl-5'-thioadenosine phosphorylase / adenosine deaminase: yfiH.
Step 3: Guanine => Xanthine. Reaction R01676. No gene is listed for this step.
Step 4: Xanthine => Urate. Reaction R02103 or R02107. No gene is listed for this step.

Further reactions:
AMP => Adenine. AMP + H2O <=> Adenine + D-Ribose 5-phosphate (R00182, EC 3.2.2.4). Catalysed by AMP nucleosidase: amn (FIU90_11315).
Adenine <=> AMP. AMP + Diphosphate <=> Adenine + 5-Phospho-alpha-D-ribose 1-diphosphate (R00190, EC 2.4.2.7). Catalysed by adenine phosphoribosyltransferase: apt (FIU90_01505).
dGTP => Deoxyguanosine. dGTP + H2O <=> Deoxyguanosine + Triphosphate (R01856, EC 3.1.5.1). Catalysed by dGTPase: dgt (FIU90_06450).
dGMP => Deoxyguanosine. dGMP + H2O <=> Deoxyguanosine + Orthophosphate (R01968, EC 3.1.3.5). Catalysed by 5'/3'-nucleotidase: surE.
dGMP <=> dGDP. ATP + dGMP <=> ADP + dGDP (R02090, EC 2.7.4.8). Catalysed by guanylate kinase: gmk.
UMP => Uridine. UMP + H2O <=> Uridine + Orthophosphate (R00963, EC 3.1.3.5). Catalysed by 5'/3'-nucleotidase: surE.
CMP => Cytidine. CMP + H2O <=> Cytidine + Orthophosphate (R00511, EC 3.1.3.5). Catalysed by 5'/3'-nucleotidase: surE.
CMP <=> CDP. ATP + CMP <=> ADP + CDP (R00512, EC 2.7.4.25). Catalysed by CMP/dCMP kinase: cmk (FIU90_11455).
Cytidine => Uridine. Cytidine + H2O <=> Uridine + Ammonia (R01878, EC 3.5.4.5). Catalysed by cytidine deaminase: cdd (FIU90_00165).
dUMP => dUDP. ATP + dUMP <=> ADP + dUDP (R02098, EC 2.7.4.9). Catalysed by dTMP kinase: tmk.
dUMP => Deoxyuridine. dUMP + H2O <=> Deoxyuridine + Orthophosphate (R02102, EC 3.1.3.5). Catalysed by 5'/3'-nucleotidase: surE.
Deoxyuridine => dUMP. ATP + Deoxyuridine <=> ADP + dUMP (R02099, EC 2.7.1.21). Catalysed by thymidine kinase: tdk (FIU90_13470).
dCMP => Deoxycytidine. dCMP + H2O <=> Deoxycytidine + Orthophosphate (R01664, EC 3.1.3.5). Catalysed by 5'/3'-nucleotidase: surE.
dCMP <=> dCDP. ATP + dCMP <=> ADP + dCDP (R01665, EC 2.7.4.25). Catalysed by CMP/dCMP kinase: cmk.
Deoxycytidine => Deoxyuridine. Deoxycytidine + H2O <=> Deoxyuridine + Ammonia (R02485, EC 3.5.4.5). Catalysed by cytidine deaminase: cdd.
dCTP => dUTP. dCTP + H2O <=> dUTP + Ammonia (R02325, EC 3.5.4.13). Catalysed by dCTP deaminase: dcd (FIU90_03830).
dTMP => Thymidine. dTMP + H2O <=> Thymidine + Orthophosphate (R01569, EC 3.1.3.5). Catalysed by 5'/3'-nucleotidase: surE.
Thymidine => dTMP. ATP + Thymidine <=> ADP + dTMP (R01567, EC 2.7.1.21). Catalysed by thymidine kinase: tdk.
dTTP => dTMP. dTTP + H2O <=> dTMP + Diphosphate (R11323, EC 3.6.1.9, 3.6.1.-). Catalysed by nucleoside triphosphate diphosphatase: mazG (FIU90_10285); nucleoside triphosphate pyrophosphatase: yceF (FIU90_02345), yhdE (FIU90_06610).
Adenosine <=> Adenine. Adenosine + Orthophosphate <=> Adenine + alpha-D-Ribose 1-phosphate (R01561, EC 2.4.2.1). Catalysed by purine-nucleoside/S-methyl-5'-thioadenosine phosphorylase / adenosine deaminase: yfiH.
Xanthosine 5'-phosphate => Xanthosine. Xanthosine 5'-phosphate + H2O <=> Xanthosine + Orthophosphate (R02719, EC 3.1.3.5). Catalysed by 5'/3'-nucleotidase: surE.
ATP => AMP. ATP + H2O <=> AMP + Diphosphate (R00087, EC 3.6.1.9). Catalysed by nucleoside triphosphate diphosphatase: mazG.
GTP => GMP. GTP + H2O <=> GMP + Diphosphate (R00426, EC 3.6.1.9). Catalysed by nucleoside triphosphate diphosphatase: mazG.
UTP => UMP. UTP + H2O <=> UMP + Diphosphate (R00662, EC 3.6.1.9, 3.6.1.-). Catalysed by nucleoside triphosphate diphosphatase: mazG; nucleoside triphosphate pyrophosphatase: yceF, yhdE.
CTP => CMP. CTP + H2O <=> CMP + Diphosphate (R00515, EC 3.6.1.9, 3.6.1.-). Catalysed by nucleoside triphosphate diphosphatase: mazG; nucleoside triphosphate pyrophosphatase: yceF, yhdE.
XTP => Xanthosine 5'-phosphate. XTP + H2O <=> Xanthosine 5'-phosphate + Diphosphate (R02720, EC 3.6.1.66). Catalysed by XTP/dITP diphosphohydrolase: FIU90_10080.
dIDP <=> dITP. ATP + dIDP <=> ADP + dITP (R03530, EC 2.7.4.6). Catalysed by nucleoside-diphosphate kinase: ndk.
dITP => 2'-Deoxyinosine 5'-phosphate. dITP + H2O <=> 2'-Deoxyinosine 5'-phosphate + Diphosphate (R03531, EC 3.6.1.66). Catalysed by XTP/dITP diphosphohydrolase: FIU90_10080.
2'-Deoxyinosine 5'-phosphate => Deoxyinosine. 2'-Deoxyinosine 5'-phosphate + H2O <=> Deoxyinosine + Orthophosphate (R12958, EC 3.1.3.5). Catalysed by 5'/3'-nucleotidase: surE.
IDP <=> ITP. ATP + IDP <=> ADP + ITP (R00722, EC 2.7.4.6). Catalysed by nucleoside-diphosphate kinase: ndk.
dAMP <=> dADP. ATP + dAMP <=> ADP + dADP (R01547, EC 2.7.4.3). Catalysed by adenylate kinase: adk.
dAMP => Deoxyadenosine. dAMP + H2O <=> Deoxyadenosine + Orthophosphate (R02088, EC 3.1.3.5). Catalysed by 5'/3'-nucleotidase: surE.

Modules complete in this genome:
Adenine ribonucleotide biosynthesis, IMP => ADP,ATP (M00049)
Guanine ribonucleotide biosynthesis, IMP => GDP,GTP (M00050)
Pyrimidine ribonucleotide biosynthesis, UMP => UDP/UTP,CDP/CTP (M00052)
Deoxyribonucleotide biosynthesis, ADP/GDP/CDP/UDP => dATP/dGTP/dCTP/dUTP (M00053)
Pyrimidine deoxyribonucleotide biosynthesis, UDP => dTTP (M00938)
